RNA degradation - Acinetobacter baumannii AC29
KEGG pathway abw03018
Organism: Acinetobacter baumannii AC29 (Prokaryotes > Bacteria > other Gammaproteobacteria > Acinetobacter)
The steps and any description are KEGG's general ones. This genome's genes are matched to them by orthology.
Class: Genetic Information Processing > Folding, sorting and degradation

Genes
- BL01_13135: RNA pyrophosphohydrolase [K08311; EC 3.6.1.-]
- BL01_02815: ribonuclease E [K08300; EC 3.1.26.12]
- BL01_09245: DEAD/DEAH box helicase [K03732; EC 5.6.2.7]
- eno (BL01_00565): enolase [K01689; EC 4.2.1.11]
- BL01_03010: polynucleotide phosphorylase/polyadenylase [K00962; EC 2.7.7.8]
- BL01_03575: ribonuclease R [K12573; EC 3.1.13.1]
- rho (BL01_16530): transcription termination factor Rho [K03628]
- dnaK (BL01_14880): molecular chaperone DnaK [K04043]
- groEL (BL01_05670): molecular chaperone GroEL [K04077; EC 5.6.1.7]
- BL01_01810: polyphosphate kinase [K00937; EC 2.7.4.1]
- BL01_11660: polyphosphate kinase [K00937; EC 2.7.4.1]
- BL01_16640: poly(A) polymerase [K00970; EC 2.7.7.19]
